inositol diphosphates biosynthesis in Drosophila melanogaster
Subsystem of No description (dengxiao01/model_contorl), a genome-scale metabolic model of Drosophila melanogaster. It holds 3 reactions and 3 genes.
The model file names no subsystems; reactions are grouped by the subsystem or pathway that their identifiers have in BiGG, VMH, KEGG or MetaCyc, so a group may be only a fragment of its pathway.

1. mnxr112453, EC 2.7.4.24
   5-diphospho-1D-myo-inositol 1,2,3,4,6-pentakisphosphate + H(+) + ATP <-> ADP + 1,5-bis(diphospho)-1D-myo-inositol 2,3,4,6-tetrakisphosphate  (generic compartment 1)
   Genes: l(1)G0196;CG14616

2. mnxr113879, EC 2.7.4.21, 2.7.4.24
   H(+) + ATP + 1-diphospho-myo-inositol 2,3,4,5,6-pentakisphosphate <-> ADP + 1,5-bis(diphospho)-1D-myo-inositol 2,3,4,6-tetrakisphosphate  (generic compartment 1)
   Genes: l(1)G0196;CG14616

3. mnxr149346, EC 2.7.4.21, 2.7.4.24
   1D-myo-inositol hexakisphosphate + ATP <-> ADP + 1-diphospho-myo-inositol 2,3,4,5,6-pentakisphosphate  (generic compartment 1)
   Genes: l(1)G0196;CG14616